Selenocompound metabolism - Methanosarcina sp. Kolksee
KEGG pathway mek00450
Organism: Methanosarcina sp. Kolksee (Prokaryotes > Archaea > Methanobacteriota > Methanosarcina)
Derived from the reference map by orthology, which does not show that the pathway is active here.
Class: Metabolism > Metabolism of other amino acids

Reactions
- L-Selenocysteine => L-Alanine + Hydrogen selenide. L-Selenocysteine + Reduced acceptor <=> Hydrogen selenide + L-Alanine + Acceptor (R03599, EC 4.4.1.16). Catalysed by cysteine desulfurase / selenocysteine lyase: MSKOL_0310, MSKOL_1346.
- Selenohomocysteine => L-Selenomethionine. Selenohomocysteine + 5-Methyltetrahydropteroyltri-L-glutamate <=> L-Selenomethionine + Tetrahydropteroyltri-L-glutamate (R09365, EC 2.1.1.14). Catalysed by 5-methyltetrahydropteroyltriglutamate--homocysteine methyltransferase: MSKOL_3421, MSKOL_3422.
- L-Selenomethionine => Methaneselenol. L-Selenomethionine + H2O <=> Methaneselenol + Ammonia + 2-Oxobutanoate (R04770, EC 4.4.1.11). Catalysed by methionine-gamma-lyase: MSKOL_1329.
- L-Selenomethionine => Selenomethionyl-tRNA(Met). ATP + L-Selenomethionine + tRNA(Met) <=> AMP + Diphosphate + Selenomethionyl-tRNA(Met) (R04773, EC 6.1.1.10). Catalysed by methionyl-tRNA synthetase: MSKOL_2887.
- Selenite => Hydrogen selenide. Hydrogen selenide + 3 NADP+ + 3 H2O <=> Selenite + 3 NADPH + 5 H+ (R03596, EC 1.8.1.9). Catalysed by thioredoxin reductase (NADPH): MSKOL_1758.
- Methylselenic acid => Methaneselenol. 2 NADPH + 2 H+ + Methylselenic acid <=> 2 NADP+ + 2 H2O + Methaneselenol (R09372, EC 1.8.1.9). Catalysed by thioredoxin reductase (NADPH): MSKOL_1758.
